AGORA2 Escherichia coli O157 str NCCP15739: Pentose phosphate pathway
Organism: Escherichia coli O157 str NCCP15739
25 reactions and 20 genes.

reaction | equation | compartment | EC | gene rule | PMID
5DGLCNR: 5-dehydro-D-gluconate reductase | 5-Dehydro-D-gluconate + H+ + NADPH <=> D-gluconate + NADP+ | cytosol | 1.1.1.69 | - | -
GNK: gluconokinase | ATP + D-gluconate => 6-Phospho-D-gluconate + ADP + H+ | cytosol | 2.7.1.12 | D809_RS0104475 | -
EDD: 6-phosphogluconate dehydratase | 6-Phospho-D-gluconate => 2-Dehydro-3-deoxy-D-gluconate 6-phosphate + H2O | cytosol | 4.2.1.12 | 1317130.3.1982_2.peg | -
EDA: 2-dehydro-3-deoxy-phosphogluconate aldolase | 2-Dehydro-3-deoxy-D-gluconate 6-phosphate => Glyceraldehyde 3-phosphate + Pyruvate | cytosol | 4.1.2.14 | - | -
DRPAr: 2-Deoxy-D-ribose-5-phosphate acetaldehyde-lyase | 2-deoxy-D-ribose 5-phosphate(2-) <=> Acetaldehyde + Glyceraldehyde 3-phosphate | cytosol | 4.1.2.4 | D809_RS0100570 | -
TALA: Transaldolase | Glyceraldehyde 3-phosphate + Sedoheptulose 7-phosphate <=> D-Erythrose 4-phosphate + D-Fructose 6-phosphate | cytosol | 2.2.1.2 | 1317130.3.134_41.peg or 1317130.3.1804_41.peg | -
FBA3: Sedoheptulose 1,7-bisphosphate D-glyceraldehyde-3-phosphate-lyase | Sedoheptulose 1,7-bisphosphate <=> Dihydroxyacetone phosphate + D-Erythrose 4-phosphate | cytosol | 4.1.2.13 | (D809_RS0103225 or D809_RS31250) or D809_RS0117780 | -
TKT2: Transketolase | D-Erythrose 4-phosphate + D-xylulose 5-phosphate(2-) <=> D-Fructose 6-phosphate + Glyceraldehyde 3-phosphate | cytosol | 2.2.1.1 | 1317130.3.1803_42.peg or 1317130.3.656_42.peg | -
TKT1: Transketolase | alpha-D-Ribose 5-phosphate + D-xylulose 5-phosphate(2-) <=> Glyceraldehyde 3-phosphate + Sedoheptulose 7-phosphate | cytosol | 2.2.1.1 | 1317130.3.1803_42.peg or 1317130.3.656_42.peg | -
PFK_3: ATPSedoheptulose 7-phosphate 1-phosphotransferase | ATP + Sedoheptulose 7-phosphate => ADP + H+ + Sedoheptulose 1,7-bisphosphate | cytosol | 2.7.1.11 | D809_RS0118060 | -
GND: Phosphogluconate Dehydrogenase | 6-Phospho-D-gluconate + NADP+ => CO2 + NADPH + D-ribulose 5-phosphate(2-) | cytosol | 1.1.1.351, 1.1.1.44 | 1317130.3.4688_18.peg | -
RPE: Ribulose 5-Phosphate 3-Epimerase | D-ribulose 5-phosphate(2-) <=> D-xylulose 5-phosphate(2-) | cytosol | 5.1.3.1 | D809_RS0104770 | -
RPI: Ribose-5-Phosphate Isomerase | alpha-D-Ribose 5-phosphate <=> D-ribulose 5-phosphate(2-) | cytosol | 5.3.1.6 | - | -
DRBK: Deoxyribokinase | ATP + 2-deoxy-D-ribose => 2-deoxy-D-ribose 5-phosphate(2-) + ADP + H+ | cytosol | 2.7.1.15 | D809_RS0112605 | -
r0570: 2-Deoxy-D-Ribose 1-Phosphate 1, 5-Phosphomutase Ec:5.4.2.7 | 2-Deoxy-D-ribose 1-phosphate <=> 2-deoxy-D-ribose 5-phosphate(2-) | cytosol | 5.4.2.7 | D809_RS0100580 | -
G6PDH2: glucose 6-phosphate dehydrogenase | D-Glucose 6-phosphate + NADP+ => 6-phospho-D-glucono-1,5-lactone + H+ + NADPH | cytosol | - | D809_RS0109890 | -
PGL: 6-Phosphogluconolactonase | 6-phospho-D-glucono-1,5-lactone + H2O => 6-Phospho-D-gluconate + H+ | cytosol | 3.1.1.31 | 1317130.3.3830_32.peg | -
GLCDepp: Glucose dehydrogenase (ubiquinone-8 as acceptor), periplasmatic | D-glucose [periplasm] + H2O [periplasm] + Ubiquinone-8 [cytosol] => D-gluconate [periplasm] + H+ [periplasm] + Ubiquinol-8 [cytosol] | several | - | - | -
IDOND: L-idonate 5-dehydrogenase | 5-Dehydro-D-gluconate + H+ + NADH <=> L-Idonate + NAD+ | cytosol | 1.1.1.264 | - | -
PPM: Phosphopentomutase | alpha-D-Ribose 1-phosphate <=> alpha-D-Ribose 5-phosphate | cytosol | 5.4.2.-, 5.4.2.2, 5.4.2.7 | D809_RS0100580 | -
PRPPS: Phosphoribosylpyrophosphate Synthetase | ATP + alpha-D-Ribose 5-phosphate <=> AMP + H+ + 5-Phospho-alpha-D-ribose 1-diphosphate | cytosol | 2.7.6.1 | D809_RS0124215 | -
RBK: Ribokinase | ATP + D-ribose => ADP + H+ + alpha-D-Ribose 5-phosphate | cytosol | 2.7.1.15 | D809_RS0112605 | -
RBK_D: D-Ribulokinase | ATP + D-ribulose => ADP + H+ + D-ribulose 5-phosphate(2-) | cytosol | 2.7.1.47 | D809_RS0101030 | -
RBK_L1: L-ribulokinase (L-ribulose) | ATP + L-Ribulose => ADP + H+ + L-Ribulose 5-phosphate | cytosol | 2.7.1.16 | D809_RS0101030 | -
XYLK: Xylulokinase | ATP + D-xylulose => ADP + H+ + D-xylulose 5-phosphate(2-) | cytosol | 2.7.1.17 | D809_RS0103590 | -

Genes: D809_RS0112605, D809_RS0100570, 1317130.3.1982_2.peg, D809_RS0103225, D809_RS31250, D809_RS0117780, D809_RS0109890, 1317130.3.4688_18.peg, D809_RS0104475, D809_RS0118060, 1317130.3.3830_32.peg, D809_RS0100580, D809_RS0124215, D809_RS0101030, D809_RS0104770, 1317130.3.134_41.peg, 1317130.3.1804_41.peg, 1317130.3.1803_42.peg, 1317130.3.656_42.peg, D809_RS0103590